AGORA 1.03 Campylobacter jejuni jejuni ICDCCJ07004: Biotin metabolism
Organism: Campylobacter jejuni jejuni ICDCCJ07004
6 reactions and 7 genes.

reaction | equation | compartment | EC | gene rule | PMID
8-amino-7-oxononanoate synthase | L-alanine + H+ + Pimeloyl-CoA <-> 8-Amino-7-oxononanoate + CO2 + CoA | cytosol | 2.3.1.47 | 6666666.58937.peg.358 | -
adenosylmethionine-8-amino-7-oxononanoate transaminase | 8-Amino-7-oxononanoate + S-Adenosyl-L-methionine <-> S-Adenosyl-4-methylthio-2-oxobutanoate + 7,8-Diaminononanoate | cytosol | 2.6.1.62 | 6666666.58937.peg.359 | -
dethiobiotin synthase | ATP + CO2 + 7,8-Diaminononanoate -> ADP + Dethiobiotin + 3 H+ + phosphate | cytosol | 6.3.3.3 | 6666666.58937.peg.360 | -
Biotin synthase | S-Adenosyl-L-methionine + Dethiobiotin + Sulfur -> Biotin + 5-Deoxyadenosine + H+ + L-methionine | cytosol | 2.8.1.6 | 6666666.58937.peg.1855 | -
biotin-[acetyl-CoA-carboxylase] ligase, irreversible | Biotinyl-5-AMP + Diphosphate -> ATP + Biotin + H+ | cytosol | - | 6666666.58937.peg.154 | -
biotin-carboxyl-carrier-protein:carbon-dioxide ligase (ADP-forming) | Holocarboxylase (biotin covalent bound to Lys residue of apoC) + ATP + Bicarbonate -> ADP + Carboxybiotin-carboxyl-carrier protein + H+ + phosphate | cytosol | - | 6666666.58937.peg.1453 and 6666666.58937.peg.1452 and 6666666.58937.peg.154 | -